One subsystem of EMBL GEMs Brachyspira pilosicoli P43 6 78, a genome-scale metabolic model of Brachyspira pilosicoli P43 6 78: 35 reactions and 20 genes.
The model file names no subsystems; reactions are grouped by the subsystem or pathway that their identifiers have in BiGG, VMH, KEGG or MetaCyc, so a group may be only a fragment of its pathway.

1. 4 aminobutyrate reversible transport in via proton symport
   4-Aminobutanoate [extracellular space] + H+ [extracellular space] <=> 4-Aminobutanoate [cytosol] + H+ [cytosol]

2. Acetoacetate transport via proton symport
   Acetoacetate [extracellular space] + H+ [extracellular space] <=> Acetoacetate [cytosol] + H+ [cytosol]

3. Acetaldehyde reversible transport
   Acetaldehyde [extracellular space] <=> Acetaldehyde [cytosol]
   Genes: none (spontaneous)

4. N-acetylneuraminate proton symport
   N-Acetylneuraminate [extracellular space] + H+ [extracellular space] => N-Acetylneuraminate [cytosol] + H+ [cytosol]

5. L alanine reversible transport via proton symport
   L-Alanine [extracellular space] + H+ [extracellular space] <=> L-Alanine [cytosol] + H+ [cytosol]
   Genes: WP_014932641.1 or WP_015274589.1 or WP_015274675.1

6. Alanine-Sodium symporter
   L-Alanine [extracellular space] + Sodium [extracellular space] => L-Alanine [cytosol] + Sodium [cytosol]
   Genes: WP_015274675.1

7. Benzoate transport (diffusion)
   Benzoate [extracellular space] <=> Benzoate [cytosol]
   Genes: none (spontaneous)

8. CO2 transporter via diffusion
   CO2 [extracellular space] <=> CO2 [cytosol]
   Genes: none (spontaneous)

9. Deoxyribose transport via ABC system
   ATP [cytosol] + H2O [cytosol] + Deoxyribose [extracellular space] => ADP [cytosol] + H+ [cytosol] + Phosphate [cytosol] + Deoxyribose [cytosol]
   Genes: WP_015274543.1 and WP_015274544.1 and WP_015274545.1 and WP_015274546.1

10. Ethanolamine transport via diffusion  extracellular
   Ethanolamine [extracellular space] <=> Ethanolamine [cytosol]

11. L-fucose transport via proton symport
   L-Fucose [extracellular space] + H+ [extracellular space] <=> L-Fucose [cytosol] + H+ [cytosol]

12. D-glucose transport in via proton symport
   D-Glucose [extracellular space] + H+ [extracellular space] => D-Glucose [cytosol] + H+ [cytosol]
   Genes: WP_015273912.1

13. Glyceraldehyde facilitated diffusion
   D-Glyceraldehyde [extracellular space] <=> D-Glyceraldehyde [cytosol]
   Genes: WP_015274908.1

14. Glycolate transport via proton symport, reversible
   Glycolate [extracellular space] + H+ [extracellular space] <=> Glycolate [cytosol] + H+ [cytosol]

15. Glycerol transport via channel
   Glycerol [cytosol] <=> Glycerol [extracellular space]
   Genes: WP_015274908.1

16. Glycine reversible transport via proton symport
   Glycine [extracellular space] + H+ [extracellular space] <=> Glycine [cytosol] + H+ [cytosol]
   Genes: WP_014932641.1 or WP_015274675.1

17. Guanine reversible transport via proton symport
   Guanine [extracellular space] + H+ [extracellular space] => Guanine [cytosol] + H+ [cytosol]
   Genes: WP_014932071.1

18. H2O transport via diffusion
   H2O [extracellular space] <=> H2O [cytosol]
   Genes: none (spontaneous)

19. H2St
   Hydrogen sulfide [extracellular space] <=> Hydrogen sulfide [cytosol]
   Genes: none (spontaneous)

20. Hypoxanthine reversible transport via proton symport
   H+ [extracellular space] + Hypoxanthine [extracellular space] => H+ [cytosol] + Hypoxanthine [cytosol]
   Genes: WP_014932071.1

21. Indole transport via proton symport, reversible
   H+ [extracellular space] + Indole [extracellular space] <=> H+ [cytosol] + Indole [cytosol]

22. Potassium reversible transport  via proton symport
   H+ [extracellular space] + Potassium [extracellular space] => H+ [cytosol] + Potassium [cytosol]
   Genes: WP_013243783.1

23. Lactose transport via proton symport
   H+ [extracellular space] + Lactose [extracellular space] <=> H+ [cytosol] + Lactose [cytosol]

24. D mannose transport in via proton symport
   H+ [extracellular space] + D-Mannose [extracellular space] => H+ [cytosol] + D-Mannose [cytosol]
   Genes: WP_015273912.1

25. Sodium proton antiporter  HNA is 11
   Sodium [cytosol] + H+ [extracellular space] => H+ [cytosol] + Sodium [extracellular space]
   Genes: WP_015274057.1 or WP_041752846.1

26. Ammonia reversible transport
   Ammonium [extracellular space] <=> Ammonium [cytosol]
   Genes: none (spontaneous)

27. NMN permease
   NMN [extracellular space] => NMN [cytosol]
   Genes: WP_041752832.1

28. O2 transport  diffusion
   O2 [extracellular space] <=> O2 [cytosol]
   Genes: none (spontaneous)

29. L proline reversible transport via proton symport
   H+ [extracellular space] + L-Proline [extracellular space] <=> H+ [cytosol] + L-Proline [cytosol]
   Genes: WP_013243587.1 or WP_014935404.1

30. Na+/Proline-L symporter
   Sodium [extracellular space] + L-Proline [extracellular space] => Sodium [cytosol] + L-Proline [cytosol]
   Genes: WP_015273935.1

31. Putrescine/ornithine antiporter
   Ornithine [cytosol] + Putrescine [extracellular space] <=> Putrescine [cytosol] + Ornithine [extracellular space]
   Genes: WP_015274408.1

32. L-serine via sodium symport
   Sodium [extracellular space] + L-Serine [extracellular space] => Sodium [cytosol] + L-Serine [cytosol]
   Genes: WP_041752817.1

33. Succinate transport via proton symport
   H+ [extracellular space] + Succinate [extracellular space] <=> H+ [cytosol] + Succinate [cytosol]
   Genes: WP_014933425.1

34. L-threonine  via sodium symport
   Sodium [extracellular space] + L-Threonine [extracellular space] => Sodium [cytosol] + L-Threonine [cytosol]
   Genes: WP_041752817.1

35. Urea transport via facilitate diffusion
   Urea [extracellular space] <=> Urea [cytosol]
   Genes: WP_015274908.1

Subsystem: Transport, extracellular